Cardiolipin Biosynthesis CL(18:1(9Z)/18:1(11Z)/20:3(5Z,8Z,11Z)/20:5(5Z,8Z,11Z,14Z,17Z)) (SMP0084856, PW085874)

Organism: Caenorhabditis elegans
Category: Metabolic

Description
Cardiolipin (CL) is an important component of the inner mitochondrial membrane where it constitutes about 20% of the total lipid composition. It is essential for the optimal function of numerous enzymes that are involved in mitochondrial energy metabolism (Wikipedia). Cardiolipin biosynthesis occurs mainly in the mitochondria, but there also exists an alternative synthesis route for CDP-diacylglycerol that takes place in the endoplasmic reticulum. This second route may supplement this pathway. All membrane-localized enzymes are coloured dark green in the image. First, dihydroxyacetone phosphate (or glycerone phosphate) from glycolysis is used by the cytosolic enzyme glycerol-3-phosphate dehydrogenase [NAD(+)] to synthesize sn-glycerol 3-phosphate. Second, the mitochondrial outer membrane enzyme glycerol-3-phosphate acyltransferase esterifies an acyl-group to the sn-1 position of sn-glycerol 3-phosphate to form 1-acyl-sn-glycerol 3-phosphate (lysophosphatidic acid or LPA). Third, the enzyme 1-acyl-sn-glycerol-3-phosphate acyltransferase converts LPA into phosphatidic acid (PA or 1,2-diacyl-sn-glycerol 3-phosphate) by esterifying an acyl-group to the sn-2 position of the glycerol backbone. PA is then transferred to the inner mitochondrial membrane to continue cardiolipin synthesis. Fourth, magnesium-dependent phosphatidate cytidylyltransferase catalyzes the conversion of PA into CDP-diacylglycerol. Fifth, CDP-diacylglycerol--glycerol-3-phosphate 3-phosphatidyltransferase synthesizes phosphatidylglycerophosphate (PGP). Sixth, phosphatidylglycerophosphatase and protein-tyrosine phosphatase dephosphorylates PGP to form phosphatidylglycerol (PG). Last, cardiolipin synthase catalyzes the synthesis of cardiolipin by transferring a phosphatidyl group from a second CDP-diacylglycerol to PG.

Steps
1. NADH + Dihydroxyacetone phosphate + Hydrogen Ion => NAD + Glycerol 3-phosphate; catalysed by Glycerol-3-phosphate dehydrogenase [NAD(+)], cytoplasmic (gpdh-2)
2. Oleoyl-CoA + Glycerol 3-phosphate => Coenzyme A + LPA(18:1(9Z)/0:0); catalysed by Probable glycerol-3-phosphate acyltransferase, mitochondrial (acl-6)
3. LPA(18:1(9Z)/0:0) + cis-Vaccenoyl-CoA => Coenzyme A + PA(18:1(9Z)/18:1(11Z)); catalysed by Putative 1-acyl-sn-glycerol-3-phosphate acyltransferase acl-1 (acl-1)
4. Transport: PA(18:1(9Z)/18:1(11Z)) [Mitochondrial Outer Membrane] => PA(18:1(9Z)/18:1(11Z)) [Mitochondrial Inner Membrane]
5. Cytidine triphosphate + PA(18:1(9Z)/18:1(11Z)) => CDP-DG(18:1(9Z)/18:1(11Z)) + Pyrophosphate; catalysed by Phosphatidate cytidylyltransferase (cdgs-1); EC 2.7.7.41
6. CDP-DG(18:1(9Z)/18:1(11Z)) + Glycerol 3-phosphate => Cytidine monophosphate + PGP(18:1(9Z)/18:1(11Z)); catalysed by CDP-diacylglycerol--glycerol-3-phosphate 3-phosphatidyltransferase (pgs-1); EC 2.7.8.5
7. Water + PGP(18:1(9Z)/18:1(11Z)) => PG(18:1(9Z)/18:1(11Z)) + Phosphate; catalysed by Uncharacterized protein (F13D11.3)
8. CDP-DG(20:3(5Z,8Z,11Z)/20:5(5Z,8Z,11Z,14Z,17Z)) + PG(18:1(9Z)/18:1(11Z)) => Cytidine monophosphate + CL(18:1(9Z)/18:1(11Z)/20:3(5Z,8Z,11Z)/20:5(5Z,8Z,11Z,14Z,17Z)); catalysed by Probable cardiolipin synthase (CMP-forming) (crls-1)

Linked pathways
Glycolysis via Dihydroxyacetone phosphate

Proteins
Probable glycerol-3-phosphate dehydrogenase 2 (gpdh-2, P34517); Probable cardiolipin synthase (CMP-forming) (crls-1, O01916); Uncharacterized protein (F13D11.3, Q19388); CDP-diacylglycerol--glycerol-3-phosphate 3-phosphatidyltransferase (pgs-1, Q9BL79); Phosphatidate cytidylyltransferase (cdgs-1, P53439); Putative 1-acyl-sn-glycerol-3-phosphate acyltransferase acl-1 (acl-1, Q93841); Probable glycerol-3-phosphate acyltransferase, mitochondrial (acl-6, Q22949)

Metabolites
CDP-DG(18:1(9Z)/18:1(11Z)); CDP-DG(20:3(5Z,8Z,11Z)/20:5(5Z,8Z,11Z,14Z,17Z)); CL(18:1(9Z)/18:1(11Z)/20:3(5Z,8Z,11Z)/20:5(5Z,8Z,11Z,14Z,17Z)); Coenzyme A; Cytidine monophosphate; Cytidine triphosphate; Dihydroxyacetone phosphate; Glycerol 3-phosphate; Hydrogen Ion; LPA(18:1(9Z)/0:0); NAD; NADH; Oleoyl-CoA; PA(18:1(9Z)/18:1(11Z)); PG(18:1(9Z)/18:1(11Z)); PGP(18:1(9Z)/18:1(11Z)); Phosphate; Pyrophosphate; Water; cis-Vaccenoyl-CoA

References
PMID 22409430, PMID 28978773, PMID 26121959